One subsystem of Path2Models BMID000000140293, a genome-scale metabolic model of Cellvibrio japonicus (strain Ueda107): 6 reactions and 7 genes.
The model assigns no subsystems; reactions are grouped by the KEGG pathway of their KEGG reaction, so a group may be only a fragment of its pathway. Arrows are two-way because the pipeline did not curate directions.

1. Succinyl-CoA:acetyl-CoA C-acyltransferase, EC 2.3.1.-, 2.3.1.16, 2.3.1.174
   CoA + 3-oxoadipyl-CoA(5-) ⇌ acetyl-CoA(4-) + succinyl-CoA(5-)  (intracellular)
   Genes: CJA_1693

2. acetaldehyde:NAD+ oxidoreductase (CoA-acetylating), EC 1.2.1.10
   H(+) + NADH(2-) + acetyl-CoA(4-) ⇌ CoA + acetaldehyde + NAD(+)  (intracellular)
   Genes: CJA_1528 or MetaCyc_GHIT_1685_MONOMER or MetaCyc_GHIT_1522_MONOMER

3. 2-Hydroxymuconate semialdehyde:NAD+ 6-oxidoreductase, EC 1.2.1.-, 1.2.1.32, 1.2.1.85
   2-Hydroxymuconate semialdehyde + H2O + NAD(+) ⇌ H(+) + NADH(2-) + (3E)-2-oxohex-3-enedioate  (intracellular)
   Genes: MetaCyc_GHIT_2079_MONOMER

4. 4-Oxalocrotonate carboxy-lyase, EC 4.1.1.77
   H(+) + (3E)-2-oxohex-3-enedioate ⇌ CO(2) + 2-Hydroxy-2,4-pentadienoate  (intracellular)

5. 4-Hydroxybenzoyl-CoA hydrolase, EC 3.1.2.23
   H2O + 4-hydroxybenzoyl-CoA(4-) ⇌ H(+) + CoA + 4-hydroxybenzoate  (intracellular)
   Genes: MetaCyc_GHIT_111_MONOMER

6. (S)-3-Hydroxybutanoyl-CoA hydro-lyase, EC 4.2.1.-, 4.2.1.116, 4.2.1.17, 4.2.1.55
   H2O + crotonoyl-CoA(4-) ⇌ (S)-3-hydroxybutanoyl-CoA(4-)  (intracellular)
   Genes: MetaCyc_GHIT_2401_MONOMER

Genes: CJA_1693, CJA_1528, MetaCyc_GHIT_1685_MONOMER, MetaCyc_GHIT_1522_MONOMER, MetaCyc_GHIT_111_MONOMER, MetaCyc_GHIT_2079_MONOMER, MetaCyc_GHIT_2401_MONOMER

Subsystem: Benzoate degradation